Reactions with no subsystem in Carnobacterium sp. N15.MGS-251 (part 1 of 2)
Subsystem of 1637505.0 (lanl/friendlyNets), a genome-scale metabolic model of Carnobacterium sp. N15.MGS-251. It holds 198 reactions and 193 genes.

1. palmitoyl-lipoteichoic acid synthesis (n=24), linked, glucose substituted (rxn10298_c0), EC 2.4.1.52
   24 UDP-glucose + Palmitoyllipoteichoic acid (n=24), linked, unsubstituted ⇌ 24 UDP + Palmitoyllipoteichoic acid (n=24), linked, glucose substituted  (cytosol)
   Genes: WP_058918864.1

2. DNA replication (rxn13783_c0)
   → DNA replication  (cytosol)
   Genes: (WP_058918610.1 and WP_058919568.1 and (WP_058918415.1 or WP_058918143.1 or WP_058919574.1 or WP_058918975.1) and WP_058918361.1 and WP_058920169.1 and WP_058918371.1 and WP_058919571.1 and WP_058918382.1 and WP_082664149.1 and WP_058918293.1 and WP_058919572.1 and WP_058918370.1 and WP_058919569.1 and WP_058918342.1 and WP_058919713.1 and WP_058919708.1) or WP_231726784.1 or WP_058918516.1

3. biomass (bio1)
   0.00719528 Siroheme + 0.00309563 glycerol teichoic acid (n=45), linked, unsubstituted + 0.0251172 Phosphatidylglycerol dioctadecanoyl + 0.0251172 phosphatidylethanolamine dioctadecanoyl + 0.00719528 Fe2+ + 0.00719528 Heme + 0.0251172 Stearoylcardiolipin (B. subtilis) + 0.00309563 glycerol teichoic acid (n=45), linked, D-ala substituted + 0.00309563 tcam + 0.00719528 Ca2+ + 0.00309563 Stearoyllipoteichoic acid (n=24), linked, D-alanine substituted + 0.00719528 Cl- + 0.00719528 5-Methyltetrahydrofolate + 0.00309563 glycerol teichoic acid (n=45), linked, glucose substituted + 0.0116907 dGTP + 0.00719528 S-Adenosyl-L-methionine + 0.409331 Glycine + 0.176189 L-Phenylalanine + RNA transcription + Protein biosynthesis + 0.161028 L-Proline + 0.00719528 Calomide + 0.00719528 Mn2+ + 0.00719528 Tetrahydrofolate + 0.00719528 FAD + 0.0544956 L-Tryptophan + 0.0151845 TTP + 0.0424026 GTP + 0.11104 L-Tyrosine + 0.186842 L-Threonine + 0.00309563 Stearoyllipoteichoic acid (n=24), linked, unsubstituted + 0.267561 L-Alanine + 0.00719528 Sulfate + 0.0261242 CTP + 0.00309563 Stearoyllipoteichoic acid (n=24), linked, glucose substituted + 0.261005 L-Glutamine + 41.2914 ATP + 0.00719528 NADP + 0.056954 L-Cysteine + 0.00719528 BIOT + 0.193398 L-Arginine + 0.00719528 Putrescine + 0.34746 L-Leucine + 0.00719528 UDP-N-acetylglucosamine + 0.00719528 CoA + 0.00719528 ACP + 0.00719528 Spermidine + 0.00309563 Stearoyllipoteichoic acid (n=24), linked, N-acetyl-D-glucosamine + 0.148326 L-Aspartate + 0.00719528 TPP + 0.00719528 Mg + 0.00309563 Bactoprenyl diphosphate + 0.00719528 NAD + DNA replication + 0.261005 L-Glutamate + 0.00309563 Peptidoglycan polymer (n subunits) + 0.0151845 dATP + 0.00719528 FMN + 0.00719528 K+ + 0.216753 L-Serine + 0.00719528 GSH + 0.00719528 Zn2+ + 0.00719528 Menaquinone 8 + 0.307716 L-Valine + 0.148326 L-Asparagine + 41.257 H+ + 0.0819482 L-Histidine + 0.113498 L-Methionine + 0.0116907 dCTP + 0.00719528 Riboflavin + 0.270429 L-Isoleucine + 0.0282247 UTP + 0.00719528 fe3 + 0.323695 L-Lysine + 0.00719528 10-Formyltetrahydrofolate + 0.00719528 Ubiquinone-8 + 0.00719528 Co2+ + 0.00719528 Cu2+ + 0.00719528 Pyridoxal phosphate + 0.00719528 2-Demethylmenaquinone 8 → 0.00719528 Dimethylbenzimidazole + Biomass + 0.00719528 Cobinamide + 41.2498 Phosphate + 0.00719528 apo-ACP + 41.257 ADP + 0.0123825 Peptidoglycan polymer (n-1 subunits) + 45.354 H2O + 0.184897 PPi  (cytosol)

4. Peptidoglycan subunit synthesis (rxn10199_c0)
   Peptidoglycan polymer (n-1 subunits) + Undecaprenyl-diphospho-N-acetylmuramoyl--N-acetylglucosamine-L-ala-D-glu-meso-2-6-diaminopimeloyl-D-ala-D-ala ⇌ Bactoprenyl diphosphate + Peptidoglycan polymer (n subunits)  (cytosol)
   Genes: WP_231726743.1 or WP_058920152.1 or WP_058918394.1

5. Teichoic acid (glucose substituted) export (rxn10195_c0), EC 3.6.3.40
   Prenol-45n teichoic acid-glucose substituted + Peptidoglycan polymer (n-1 subunits) → H+ + Undecaprenylphosphate + glycerol teichoic acid (n=45), linked, glucose substituted  (cytosol)

6. Teichoic acid (unsubstituted) export (rxn10194_c0), EC 3.6.3.40
   Prenol-45n teichoic acid + Peptidoglycan polymer (n-1 subunits) → H+ + Undecaprenylphosphate + glycerol teichoic acid (n=45), linked, unsubstituted  (cytosol)

7. Teichoic acid (D-alanine substituted) export (rxn10196_c0), EC 3.6.3.40
   Prenol-45n teichoic acid-alanine substituted + Peptidoglycan polymer (n-1 subunits) → H+ + Undecaprenylphosphate + glycerol teichoic acid (n=45), linked, D-ala substituted  (cytosol)

8. aminopeptidase (rxn12637_c0), EC 3.4.13.18
   H2O + gly-asp-L ⇌ L-Aspartate + Glycine  (cytosol)
   Genes: WP_058918893.1 or WP_058920109.1

9. Gly-Phe aminopeptidase (rxn12846_c0), EC 3.4.11.2
   Gly-Phe + H2O ⇌ L-Phenylalanine + Glycine  (cytosol)
   Genes: WP_058918893.1 or WP_058920109.1

10. aminopeptidase (rxn12641_c0), EC 3.4.13.18
   H2O + L-alanylglycine ⇌ L-Alanine + Glycine  (cytosol)
   Genes: WP_058918893.1 or WP_058920109.1

11. Gly-Try aminopeptidase (rxn12847_c0), EC 3.4.11.2
   Gly-Tyr + H2O ⇌ L-Tyrosine + Glycine  (cytosol)
   Genes: WP_058918893.1 or WP_058920109.1

12. aminopeptidase (rxn12646_c0), EC 3.4.13.18
   Gly-Gln + H2O ⇌ Glycine + L-Glutamine  (cytosol)
   Genes: WP_058918893.1 or WP_058920109.1

13. Gly-Cys aminopeptidase (rxn12844_c0), EC 3.4.11.2
   Gly-Cys + H2O ⇌ Glycine + L-Cysteine  (cytosol)
   Genes: WP_058918893.1 or WP_058920109.1

14. methionyl aminopeptidase (rxn12634_c0)
   gly-glu-L + H2O ⇌ L-Glutamate + Glycine  (cytosol)
   Genes: WP_058918893.1 or WP_058920109.1

15. 10-Formyltetrahydrofolate:L-glutamate ligase (ADP-forming) (rxn01210_c0), EC 6.3.2.12, 6.3.2.17
   10-Formyltetrahydrofolate + ATP + L-Glutamate → 10-Formyl-THF-L-glutamate + ADP + Phosphate + H+  (cytosol)
   Genes: WP_058920186.1 and WP_058920186.1

16. methionyl aminopeptidase (rxn12640_c0)
   H2O + ala-L-glu-L ⇌ L-Glutamate + L-Alanine  (cytosol)
   Genes: WP_058918893.1 or WP_058920109.1

17. gamma-glutamyltranspeptidase family protein (rxn02792_c0), EC 2.3.2.2
   L-Glutamate + H+ + L-3-Cyanoalanine → gamma-Glutamyl-3-aminopropiononitrile + H2O + CO2  (cytosol)
   Genes: WP_058919856.1

18. methionyl aminopeptidase (rxn12644_c0)
   H2O + ala-L-Thr-L ⇌ L-Threonine + L-Alanine  (cytosol)
   Genes: WP_058918893.1 or WP_058920109.1

19. aminopeptidase (rxn12639_c0), EC 3.4.13.18
   Ala-Gln + H2O ⇌ L-Alanine + L-Glutamine  (cytosol)
   Genes: WP_058918893.1 or WP_058920109.1

20. aminopeptidase (rxn12633_c0), EC 3.4.13.18
   H2O + ala-L-asp-L ⇌ L-Alanine + L-Aspartate  (cytosol)
   Genes: WP_058918893.1 or WP_058920109.1

21. aminopeptidase (rxn12642_c0), EC 3.4.13.18
   Ala-His + H2O ⇌ L-Histidine + L-Alanine  (cytosol)
   Genes: WP_058918893.1 or WP_058920109.1

22. methionyl aminopeptidase (rxn12636_c0)
   met-L-ala-L + H2O + H+ ⇌ L-Alanine + L-Methionine  (cytosol)
   Genes: WP_058918893.1 or WP_058920109.1

23. L-methionine:thioredoxin-disulfide S-oxidoreductase [L-methionine (R)-S-oxide-forming] (rxn07439_c0), EC 1.8.4.14
   H2O + L-Methionine + trdox ⇌ L-Methionine (R)-S-oxide + trdrd  (cytosol)
   Genes: WP_058918218.1

24. O3-acetyl-L-serine:thiosulfate 2-amino-2-carboxyethyltransferase (reducing, L-cysteine-forming) (rxn05733_c0), EC 2.5.1.47, 2.5.1.49
   H2S2O3 + O-Acetyl-L-serine + trdrd → Acetate + Sulfite + H+ + L-Cysteine + trdox  (cytosol)
   Genes: WP_058919689.1

25. peptide-methionine:thioredoxin-disulfide S-oxidoreductase (rxn07438_c0), EC 1.8.4.12
   Peptide-L-methionine + H2O + trdox ⇌ Peptide-L-methionine (R)-S-oxide + trdrd  (cytosol)
   Genes: WP_058920142.1

26. aminopeptidase (rxn12635_c0), EC 3.4.13.18
   H2O + Gly-Met ⇌ Glycine + L-Methionine  (cytosol)
   Genes: WP_058918893.1 or WP_058920109.1

27. Gly-Leu aminopeptidase (rxn12845_c0), EC 3.4.11.2
   Gly-Leu + H2O ⇌ Glycine + L-Leucine  (cytosol)
   Genes: WP_058918893.1 or WP_058920109.1

28. methionyl aminopeptidase (rxn12645_c0)
   H2O + gly-asn-L ⇌ Glycine + L-Asparagine  (cytosol)
   Genes: WP_058918893.1 or WP_058920109.1

29. anteisopentadecanoyl-UDP-glucosyltransferase (monoglucosyl) (rxn10287_c0)
   1,2-Dianteisopentadecanoyl-sn-glycerol + UDP-glucose ⇌ UDP + Monoglucosyl-1,2 dianteisopentadecanoylglycerol  (cytosol)
   Genes: WP_058920084.1

30. anteisopentadecanoyl-UDP-glucosyltransferase (diglucosyl) (rxn10278_c0)
   Monoglucosyl-1,2 dianteisopentadecanoylglycerol + UDP-glucose ⇌ Diglucosyl-1,2 dianteisopentadecanoylglycerol + UDP  (cytosol)
   Genes: WP_058920084.1

31. 12-methyl-3-hydroxy-tetra-decanoyl-ACP hydro-lyase (rxn05377_c0), EC 4.2.1.0
   12-methyl-3-hydroxy-tetra-decanoyl-ACP ⇌ 12-methyl-trans-tetra-dec-2-enoyl-ACP + H2O  (cytosol)
   Genes: WP_197408988.1

32. Lactose galactohydrolase (rxn00816_c0), EC 3.2.1.108, 3.2.1.23
   LACT + H2O ⇌ D-Glucose + Galactose  (cytosol)
   Genes: WP_058918749.1

33. Maltodextrin glucosidase (maltotetraose) (rxn08933_c0)
   H2O + Maltotetraose ⇌ Amylotriose + D-Glucose  (cytosol)
   Genes: WP_058918699.1

34. Maltodextrin glucosidase (maltoheptaose) (rxn08936_c0)
   Maltoheptaose + H2O ⇌ Maltohexaose + D-Glucose  (cytosol)
   Genes: WP_058918699.1

35. Maltodextrin phosphorylase (maltohexaose) (rxn08942_c0)
   Phosphate + Maltohexaose ⇌ Glucose-1-phosphate + Maltopentaose  (cytosol)
   Genes: WP_058919025.1

36. Maltodextrin phosphorylase (maltopentaose) (rxn08941_c0)
   Maltopentaose + Phosphate ⇌ Glucose-1-phosphate + Maltotetraose  (cytosol)
   Genes: WP_058919025.1

37. 1,4-alpha-glucan-branching enzyme (rxn05740_c0)
   Phosphate + Glycogen ⇌ Glucose-1-phosphate + glycogen(n-1)  (cytosol)
   Genes: WP_058919025.1

38. glycogen synthase (ADPGlc) (rxn08615_c0), EC 2.4.1.21
   glycogen(n-1) + ADPglucose ⇌ Glycogen + ADP  (cytosol)
   Genes: WP_058919026.1

39. diacylglycerol kinase (n-C14:1) (rxn08296_c0), EC 2.7.1.107
   1,2-Diacyl-sn-glycerol ditetradec-7-enoyl + ATP → 1,2-ditetradec-7-enoyl-sn-glycerol 3-phosphate + ADP  (cytosol)
   Genes: WP_231726761.1

40. CDP-diacylglycerol synthetase (n-C14:1) (rxn08308_c0), EC 2.7.7.41
   CTP + 1,2-ditetradec-7-enoyl-sn-glycerol 3-phosphate → CDP-1,2-ditetradec-7-enoylglycerol + PPi + H+  (cytosol)
   Genes: WP_058918513.1

41. Phosphatidylglycerol synthase (n-C14:1) (rxn09110_c0), EC 2.7.8.5
   Glycerol-3-phosphate + CDP-1,2-ditetradec-7-enoylglycerol ⇌ Phosphatidylglycerophosphate ditetradec-7-enoyl + CMP  (cytosol)
   Genes: WP_231726756.1 or WP_058920135.1

42. anteisoheptadecanoyl-Diacylglycerol kinase (rxn10254_c0), EC 2.7.1.107
   1,2-Dianteisoheptadecanoyl-sn-glycerol + ATP ⇌ 1,2-dianteisoheptadecanoyl-sn-glycerol 3-phosphate + ADP  (cytosol)
   Genes: WP_231726761.1

43. anteisoheptadecanoyl-phosphatidate cytidylyltransferase (rxn10221_c0), EC 2.7.7.41
   CTP + 1,2-dianteisoheptadecanoyl-sn-glycerol 3-phosphate → CDP-1,2-dianteisoheptadecanoylglycerol + PPi + H+  (cytosol)
   Genes: WP_058918513.1

44. anteisoheptadecanoyl-CDPdiacylglycerol:sn-glycerol-3-phosphate 3-phosphatidyltransferase (rxn10260_c0), EC 2.7.8.5
   Glycerol-3-phosphate + CDP-1,2-dianteisoheptadecanoylglycerol ⇌ Dianteisoheptadecanoylphosphatidylglycerophosphate + CMP  (cytosol)
   Genes: WP_231726756.1 or WP_058920135.1

45. stearyl-ACP:[acyl-carrier-protein] transferase (rxn05459_c0), EC 2.3.1.3
   Octodecanoyl-ACP + CoA + H+ ⇌ strcoa + ACP  (cytosol)
   Genes: WP_058919221.1

46. acyl-[acyl-carrier-protein] synthetase  (n-C16:1) (rxn08017_c0), EC 6.2.1.20
   hexadecenoate + ATP + ACP → Hexadecenoyl-ACP + PPi + AMP + 2 H+  (cytosol)
   Genes: WP_058918461.1 or WP_058918340.1

47. laurate-[acyl-carrier-protein] ligase (rxn08020_c0), EC 6.2.1.20
   ATP + ddca + ACP → PPi + AMP + H+ + Dodecanoyl-ACP  (cytosol)
   Genes: WP_058918461.1 or WP_058918340.1

48. glycerol-3-phosphate acyltransferase (C12:0) (rxn08546_c0), EC 2.3.1.15
   Glycerol-3-phosphate + Dodecanoyl-ACP → 1-dodecanoyl-sn-glycerol 3-phosphate + ACP  (cytosol)
   Genes: WP_058918461.1 or WP_058918340.1

49. acyl-[acyl-carrier-protein] synthetase  (n-C14:1) (rxn08015_c0), EC 6.2.1.20
   tetradecenoate + ATP + ACP → PPi + AMP + 2 H+ + Tetradecenoyl-ACP  (cytosol)
   Genes: WP_058918461.1 or WP_058918340.1

50. glycerol-3-phosphate acyltransferase (C14:1) (rxn08548_c0), EC 2.3.1.15
   Tetradecenoyl-ACP + 2 H+ + Glycerol-3-phosphate → 1-tetradec-7-enoyl-sn-glycerol 3-phosphate + ACP  (cytosol)
   Genes: WP_058918461.1 or WP_058918340.1

51. Glycerophosphodiester phosphodiesterase (Glycerophosphoglycerol) (rxn08669_c0), EC 3.1.4.46
   Glycerophosphoglycerol + H2O → Glycerol + H+ + Glycerol-3-phosphate  (cytosol)
   Genes: WP_058918639.1

52. isopentadecanoyl-CDPdiacylglycerol:sn-glycerol-3-phosphate 3-phosphatidyltransferase (rxn10262_c0), EC 2.7.8.5
   Glycerol-3-phosphate + CDP-1,2-diisopentadecanoylglycerol ⇌ Diisopentadecanoylphosphatidylglycerophosphate + CMP  (cytosol)
   Genes: WP_231726756.1 or WP_058920135.1

53. anteisopentadecanoyl-CDPdiacylglycerol:sn-glycerol-3-phosphate 3-phosphatidyltransferase (rxn10263_c0), EC 2.7.8.5
   CDP-1,2-dianteisopentadecanoylglycerol + Glycerol-3-phosphate ⇌ Dianteisopentadecanoylphosphatidylglycerophosphate + CMP  (cytosol)
   Genes: WP_231726756.1 or WP_058920135.1

54. Phosphatidylglycerol synthase (n-C16:0) (rxn09111_c0), EC 2.7.8.5
   CDP-1,2-dihexadecanoylglycerol + Glycerol-3-phosphate ⇌ Phosphatidylglycerophosphate dihexadecanoyl + CMP  (cytosol)
   Genes: WP_231726756.1 or WP_058920135.1

55. Phosphatidylglycerol synthase (n-C18:1) (rxn09114_c0), EC 2.7.8.5
   CDP-1,2-dioctadec-11-enoylglycerol + Glycerol-3-phosphate ⇌ Phosphatidylglycerophosphate dioctadec-11-enoyl + CMP  (cytosol)
   Genes: WP_231726756.1 or WP_058920135.1

56. isohexadecanoyl-CDPdiacylglycerol:sn-glycerol-3-phosphate 3-phosphatidyltransferase (rxn10264_c0), EC 2.7.8.5
   Glycerol-3-phosphate + CDP-1,2-diisohexadecanoylglycerol ⇌ Diisohexadecanoylphosphatidylglycerophosphate + CMP  (cytosol)
   Genes: WP_231726756.1 or WP_058920135.1

57. Phosphatidylglycerol synthase (n-C18:0) (rxn09113_c0), EC 2.7.8.5
   Glycerol-3-phosphate + CDP-1,2-dioctadecanoylglycerol ⇌ Phosphatidylglycerophosphate dioctadecanoyl + CMP  (cytosol)
   Genes: WP_231726756.1 or WP_058920135.1

58. phosphatidylglycerol phosphate phosphatase (n-C18:0) (rxn09106_c0), EC 3.1.3.27
   H2O + Phosphatidylglycerophosphate dioctadecanoyl → Phosphate + H+ + Phosphatidylglycerol dioctadecanoyl  (cytosol)

59. stearoyl-cardiolipin synthase (rxn10336_c0)
   2 Phosphatidylglycerol dioctadecanoyl → Glycerol + Stearoylcardiolipin (B. subtilis)  (cytosol)

60. Glycerophosphodiester phosphodiesterase (Glycerophosphoserine) (rxn08668_c0), EC 3.1.4.46
   Glycerophosphoserine + H2O ⇌ L-Serine + H+ + Glycerol-3-phosphate  (cytosol)
   Genes: WP_058918639.1

61. L-Serine hydro-lyase (adding homocysteine) (rxn00953_c0), EC 4.2.1.22
   L-Serine + Homocysteine ⇌ Cystathionine + H2O  (cytosol)
   Genes: WP_058919272.1

62. Cystathionine L-homocysteine-lyase (deaminating) (rxn00950_c0), EC 4.4.1.8
   H2O + Cystathionine → NH3 + Pyruvate + Homocysteine  (cytosol)
   Genes: WP_058920024.1

63. UTP:pyruvate 2-O-phosphotransferase (rxn00460_c0), EC 2.7.1.40
   UTP + Pyruvate → UDP + Phosphoenolpyruvate + H+  (cytosol)
   Genes: WP_058918363.1

64. CTP:pyruvate 2-O-phosphotransferase (rxn00411_c0), EC 2.7.1.40
   Pyruvate + CTP → Phosphoenolpyruvate + H+ + CDP  (cytosol)
   Genes: WP_058918363.1

65. Phosphatidylserine syntase (n-C18:0) (rxn09210_c0), EC 2.7.8.8
   L-Serine + CDP-1,2-dioctadecanoylglycerol → CMP + 2 H+ + phosphatidylserine dioctadecanoyl  (cytosol)

66. Phosphatidylserine decarboxylase (n-C18:0) (rxn09202_c0), EC 4.1.1.65
   phosphatidylserine dioctadecanoyl + 2 H+ → CO2 + phosphatidylethanolamine dioctadecanoyl  (cytosol)

67. Phosphatidylglycerol synthase (n-C14:0) (rxn09109_c0), EC 2.7.8.5
   CDP-1,2-ditetradecanoylglycerol + Glycerol-3-phosphate ⇌ Phosphatidylglycerophosphate ditetradecanoyl + CMP  (cytosol)
   Genes: WP_231726756.1 or WP_058920135.1

68. isoheptadecanoyl-CDPdiacylglycerol:sn-glycerol-3-phosphate 3-phosphatidyltransferase (rxn10259_c0), EC 2.7.8.5
   CDP-1,2-diisoheptadecanoylglycerol + Glycerol-3-phosphate ⇌ Diisoheptadecanoylphosphatidylglycerophosphate + CMP  (cytosol)
   Genes: WP_231726756.1 or WP_058920135.1

69. glycerol-3-phosphate acyltransferase (C16:0) (rxn08549_c0), EC 2.3.1.15
   Palmitoyl-ACP + 2 H+ + Glycerol-3-phosphate → 1-hexadecanoyl-sn-glycerol 3-phosphate + ACP  (cytosol)
   Genes: WP_058918461.1 or WP_058918340.1

70. isotetradecanoyl-CDPdiacylglycerol:sn-glycerol-3-phosphate 3-phosphatidyltransferase (rxn10261_c0), EC 2.7.8.5
   Glycerol-3-phosphate + CDP-1,2-diisotetradecanoylglycerol ⇌ Diisotetradecanoylphosphatidylglycerophosphate + CMP  (cytosol)
   Genes: WP_231726756.1 or WP_058920135.1

71. Phosphatidylglycerol synthase (n-C12:0) (rxn09108_c0), EC 2.7.8.5
   Glycerol-3-phosphate + CDP-1,2-didodecanoylglycerol ⇌ Phosphatidylglycerophosphate didodecanoyl + CMP  (cytosol)
   Genes: WP_231726756.1 or WP_058920135.1

72. Phosphatidylglycerol synthase (n-C16:1) (rxn09112_c0), EC 2.7.8.5
   Glycerol-3-phosphate + CDP-1,2-dihexadec-9-enoylglycerol ⇌ Phosphatidylglycerophosphate dihexadec-9-enoyl + CMP  (cytosol)
   Genes: WP_231726756.1 or WP_058920135.1

73. NADH dehydrogenase (menaquinone-8 & 0 protons) (rxn08971_c0), EC 1.6.5.3
   Menaquinone 8 + NADH + H+ → Menaquinol 8 + NAD  (cytosol)
   Genes: WP_058919459.1 or WP_058919733.1 or WP_058920271.1 or WP_058919737.1

74. 7-methyl-3-hydroxy-octanoyl-ACP hydro-lyase (rxn05390_c0), EC 4.2.1.0
   7-methyl-3-hydroxy-octanoyl-ACP ⇌ 7-methyl-trans-oct-2-enoyl-ACP + H2O  (cytosol)
   Genes: WP_197408988.1

75. Spermidine acetyltransferase (N8) (rxn09265_c0), EC 2.3.1.57
   Acetyl-CoA + Spermidine → N8-Acetylspermidine + CoA + H+  (cytosol)
   Genes: WP_058919811.1

76. anteisoheptadecanoyl-UDP-glucosyltransferase (monoglucosyl) (rxn10284_c0)
   UDP-glucose + 1,2-Dianteisoheptadecanoyl-sn-glycerol ⇌ Monoglucosyl-1,2 dianteisoheptadecanoylglycerol + UDP  (cytosol)
   Genes: WP_058920084.1

77. anteisoheptadecanoyl-UDP-glucosyltransferase (diglucosyl) (rxn10275_c0)
   UDP-glucose + Monoglucosyl-1,2 dianteisoheptadecanoylglycerol ⇌ Diglucosyl-1,2 dianteisoheptadecanoylglycerol + UDP  (cytosol)
   Genes: WP_058920084.1

78. NAD kinase (dTTP) (rxn10060_c0), EC 2.7.1.23
   TTP + NAD → dTDP + NADP + H+  (cytosol)
   Genes: WP_058918089.1

79. palmitoyl-lipoteichoic acid synthesis (n=24), linked, N-acetylglucosamine substituted (rxn10307_c0), EC 2.7.8.-
   24 UDP-N-acetylglucosamine + Palmitoyllipoteichoic acid (n=24), linked, unsubstituted ⇌ Palmitoyllipoteichoic acid (n=24), linked, N-acetyl-D-glucosamine + 24 UDP  (cytosol)
   Genes: WP_058919889.1

80. methionyl aminopeptidase (rxn12638_c0)
   gly-pro-L + H2O → L-Proline + Glycine  (cytosol)
   Genes: WP_058918893.1 or WP_058920109.1

81. (S)-2-methylbutanoyl-CoA:oxygen 2,3-oxidoreductase (rxn02268_c0), EC 1.3.99.2
   2 2-Methylbutyryl-CoA + O2 → 2 Tiglyl-CoA + 2 H2O  (cytosol)
   Genes: WP_058919341.1

82. lactate oxidation (rxn08792_c0), EC 1.1.2.3
   L-Lactate + Ubiquinone-8 → Pyruvate + Ubiquinol-8  (cytosol)
   Genes: WP_231726754.1 or WP_058919665.1

83. isopentadecanoyl-Diacylglycerol kinase (rxn10256_c0), EC 2.7.1.107
   1,2-Diisopentadecanoyl-sn-glycerol + ATP ⇌ 1,2-diisopentadecanoyl-sn-glycerol 3-phosphate + ADP  (cytosol)
   Genes: WP_231726761.1

84. isopentadecanoyl-phosphatidate cytidylyltransferase (rxn10223_c0), EC 2.7.7.41
   CTP + 1,2-diisopentadecanoyl-sn-glycerol 3-phosphate → PPi + H+ + CDP-1,2-diisopentadecanoylglycerol  (cytosol)
   Genes: WP_058918513.1

85. anteisopentadecanoyl-lipoteichoic acid synthesis (n=24), linked, N-acetylglucosamine substituted (rxn10314_c0), EC 2.7.8.-
   Anteisopentadecanoyllipoteichoic acid (n=24), linked, unsubstituted + 24 UDP-N-acetylglucosamine ⇌ Anteisopentadecanoyllipoteichoic acid (n=24), linked, N-acetyl-D-glucosamine + 24 UDP  (cytosol)
   Genes: WP_058919889.1

86. diacylglycerol kinase (n-C18:1) (rxn08300_c0), EC 2.7.1.107
   1,2-Diacyl-sn-glycerol dioctadec-11-enoyl + ATP ⇌ 1,2-dioctadec-11-enoyl-sn-glycerol 3-phosphate + ADP  (cytosol)
   Genes: WP_231726761.1

87. CDP-diacylglycerol synthetase (n-C18:1) (rxn08312_c0), EC 2.7.7.41
   CTP + 1,2-dioctadec-11-enoyl-sn-glycerol 3-phosphate → PPi + H+ + CDP-1,2-dioctadec-11-enoylglycerol  (cytosol)
   Genes: WP_058918513.1

88. diacylglycerol kinase (n-C16:0) (rxn08297_c0), EC 2.7.1.107
   1,2-Diacyl-sn-glycerol dihexadecanoyl + ATP → 1,2-dihexadecanoyl-sn-glycerol 3-phosphate + ADP  (cytosol)
   Genes: WP_231726761.1

89. CDP-diacylglycerol synthetase (n-C16:0) (rxn08309_c0), EC 2.7.7.41
   CTP + 1,2-dihexadecanoyl-sn-glycerol 3-phosphate → PPi + H+ + CDP-1,2-dihexadecanoylglycerol  (cytosol)
   Genes: WP_058918513.1

90. Undecaprenyl-diphospho-N-acetylmuramoyl-(N-acetylglucosamine)- (rxn03406_c0), EC 6.3.1.2
   Undecaprenyl-diphospho-N-acetylmuramoyl-(N-acetylglucosamine)-L-alanyl-D-glutamyl-L-lysyl-D-alanyl-D-alanine + ATP + NH3 → Undecaprenyl-diphospho-N-acetylmuramoyl-(N-acetylglucosamine)-L-alanyl-D-glutaminyl-L-lysyl-D-alanyl-D-alanine + ADP + Phosphate + H+  (cytosol)
   Genes: WP_058920223.1

91. guanylate kinase (GMP:dATP) (rxn09562_c0)
   H+ + dATP + GMP ⇌ GDP + dADP  (cytosol)
   Genes: WP_058918325.1

92. 6-methyl-3-hydroxy-octanoyl-ACP hydro-lyase (rxn05365_c0), EC 4.2.1.0
   6-methyl-3-hydroxy-octanoyl-ACP ⇌ 6-methyl-trans-oct-2-enoyl-ACP + H2O  (cytosol)
   Genes: WP_197408988.1

93. Isomaltose 6-alpha-D-glucanohydrolase (rxn01259_c0), EC 3.2.1.10
   Brachiose + H2O → 2 D-Glucose  (cytosol)
   Genes: WP_058918699.1

94. RNA transcription (rxn13784_c0)
   → RNA transcription  (cytosol)
   Genes: (WP_058918215.1 or WP_058919513.1 or WP_058919512.1 or WP_058918183.1) and WP_058919567.1 and WP_231726778.1 and WP_058918566.1 and WP_058919589.1 and WP_058919479.1 and (WP_058918215.1 or WP_058919513.1 or WP_058919512.1 or WP_058918183.1) and WP_058918518.1 and WP_058919588.1

95. isotetradecanoyl-UDP-glucosyltransferase (monoglucosyl) (rxn10285_c0)
   1,2-Diisotetradecanoyl-sn-glycerol + UDP-glucose ⇌ Monoglucosyl-1,2 diisotetradecanoylglycerol + UDP  (cytosol)
   Genes: WP_058920084.1

96. isotetradecanoyl-UDP-glucosyltransferase (diglucosyl) (rxn10276_c0)
   UDP-glucose + Monoglucosyl-1,2 diisotetradecanoylglycerol ⇌ Diglucosyl-1,2 diisotetradecanoylglycerol + UDP  (cytosol)
   Genes: WP_058920084.1

97. murein D,D-carboxypeptidase (murein5p4p) (periplasm) (rxn08893_c0), EC 3.4.16.4
   two linked disacharide pentapeptide and tetrapeptide murein units (uncrosslinked, middle of chain) + H2O ⇌ D-Alanine + two linked disacharide tetrapeptide murein units (uncrosslinked, middle of chain)  (cytosol)
   Genes: WP_058918949.1 or WP_058919544.1

98. UDP-N-acetylmuramoyl-L-alanyl-D-gamma-glutamyl-meso-2,6-diaminopimelate-D-alanine L,D-carboxypeptidase (rxn09359_c0)
   UDP-N-acetylmuramoyl-L-alanyl-D-gamma-glutamyl-meso-2,6-diaminopimelate-D-alanine + H2O ⇌ UDP-N-acetylmuramoyl-L-alanyl-D-gamma-glutamyl-meso-2-6-diaminopimelate + D-Alanine  (cytosol)
   Genes: WP_058919810.1 or WP_058918594.1

99. murein D,D-carboxypeptidase (murein5px4p) (periplasm) (rxn08890_c0), EC 3.4.16.4
   two disacharide linked murein units, pentapeptide crosslinked tetrapeptide (A2pm->D-ala) (middle of chain) + H2O ⇌ D-Alanine + two disacharide linked murein units, tetrapeptide corsslinked tetrapeptide (A2pm->D-ala) (middle of chain)  (cytosol)
   Genes: WP_058918949.1 or WP_058919544.1